Pyrimidine metabolism in an organism or community that the file does not name
Subsystem of SRR9205691.asm1 (Gibbons-Lab/2021_microbiome_course_data), a genome-scale metabolic model of an organism or community that the file does not name. It holds 17 reactions and 5 genes.
The model file names no subsystems; reactions are grouped by the subsystem or pathway that their identifiers have in BiGG, VMH, KEGG or MetaCyc, so a group may be only a fragment of its pathway.

1. DATP:cytidine 5'-phosphotransferase, EC 2.7.1.48
   Cytidine + DATP -> CMP + DADP + H+  (cytosol)
   Genes: k141_58_1

2. DATP:uridine 5'-phosphotransferase, EC 2.7.1.48
   DATP + Uridine -> DADP + H+ + UMP  (cytosol)
   Genes: k141_58_1

3. DCMP deaminase, EC 3.5.4.12
   DCMP + H2O + H+ -> DUMP + Ammonium  (cytosol)
   Genes: k141_28_118

4. DCTP:cytidine 5'-phosphotransferase, EC 2.7.1.48
   Cytidine + DCTP -> CMP + DCDP + H+  (cytosol)
   Genes: k141_58_1

5. DCTP:uridine 5'-phosphotransferase, EC 2.7.1.48
   DCTP + Uridine -> DCDP + H+ + UMP  (cytosol)
   Genes: k141_58_1

6. DGTP:cytidine 5'-phosphotransferase, EC 2.7.1.48
   Cytidine + DGTP -> CMP + DGDP + H+  (cytosol)
   Genes: k141_58_1

7. DGTP:uridine 5'-phosphotransferase, EC 2.7.1.48
   DGTP + Uridine -> DGDP + H+ + UMP  (cytosol)
   Genes: k141_58_1

8. Dihydropyrimidinase, EC 3.5.2.2
   5,6-dihydrouracil + H2O -> N-Carbamoyl-beta-alanine + H+  (cytosol)
   Genes: k141_1_12

9. DTTP:cytidine 5'-phosphotransferase, EC 2.7.1.48
   Cytidine + DTTP -> CMP + DTDP + H+  (cytosol)
   Genes: k141_58_1

10. DTTP:uridine 5'-phosphotransferase, EC 2.7.1.48
   DTTP + Uridine -> DTDP + H+ + UMP  (cytosol)
   Genes: k141_58_1

11. DUTP:cytidine 5'-phosphotransferase, EC 2.7.1.48
   Cytidine + DUTP <-> CMP + DUDP + H+  (cytosol)
   Genes: k141_58_1

12. DUTP:uridine 5'-phosphotransferase, EC 2.7.1.48
   DUTP + Uridine -> DUDP + H+ + UMP  (cytosol)
   Genes: k141_58_1

13. UTP:cytidine 5'-phosphotransferase, EC 2.7.1.48
   Cytidine + UTP -> CMP + H+ + UDP  (cytosol)
   Genes: k141_58_1

14. UTP:uridine 5'-phosphotransferase, EC 2.7.1.48
   Uridine + UTP -> H+ + UDP + UMP  (cytosol)
   Genes: k141_58_1

15. ITP:cytidine 5'-phosphotransferase, EC 2.7.1.48
   Cytidine + ITP -> CMP + H+ + IDP  (cytosol)
   Genes: k141_26_32 or k141_58_1

16. Pyruvate kinase(5), EC 2.7.1.40
   H+ + IDP + Phosphoenolpyruvate -> ITP + Pyruvate  (cytosol)
   Genes: k141_11_57

17. Uridine kinase (ITP:Uridine), EC 2.7.1.48
   ITP + Uridine -> H+ + IDP + UMP  (cytosol)
   Genes: k141_26_32 or k141_58_1

Genes: k141_58_1, k141_28_118, k141_1_12, k141_26_32, k141_11_57